Lysine biosynthesis in an organism or community that the file does not name
Subsystem of gapfilled_cpd11463_c0 (C-CoMP-STC/GEM-mit1002), a genome-scale metabolic model of an organism or community that the file does not name. It holds 13 reactions and 10 genes.
The model file names no subsystems; reactions are grouped by the subsystem or pathway that their identifiers have in BiGG, VMH, KEGG or MetaCyc, so a group may be only a fragment of its pathway.

- Pyruvate + L-Aspartate4-semialdehyde <=> H2O + H+ + (2S,4S)-4-Hydroxy-2,3,4,5-tetrahydrodipicolinate in the cytosol. L-aspartate-4-semialdehyde hydro-lyase [adding pyruvate and cyclizing; (2S,4S)-4-hydroxy-2,3,4,5-tetrahydrodipicolinate-forming] (EC 4.3.3.7), encoded by 165 or 2122.
- H2O + NADP + tetrahydrodipicolinate <=> NADPH + H+ + (2S,4S)-4-Hydroxy-2,3,4,5-tetrahydrodipicolinate in the cytosol. 2,3,4,5-tetrahydrodipicolinate:NADP+ 4-oxidoreductase, encoded by 1412.
- H2O + NAD + tetrahydrodipicolinate <=> NADH + H+ + (2S,4S)-4-Hydroxy-2,3,4,5-tetrahydrodipicolinate in the cytosol. 2,3,4,5-tetrahydrodipicolinate:NAD+ 4-oxidoreductase (EC 1.17.1.8), encoded by 1412.
- L-2-Amino-6-oxopimelate => H2O + H+ + tetrahydrodipicolinate in the cytosol. rxn03012 (EC 3.5.99.-), no gene assigned.
- H2O + Succinyl-CoA + tetrahydrodipicolinate => CoA + N-Succinyl-L-2-amino-6-oxopimelate in the cytosol. Succinyl-CoA:2,3,4,5-tetrahydropyridine-2,6-dicarboxylate N-succinyltransferase (EC 2.3.1.117), encoded by 975.
- L-Glutamate + N-Succinyl-L-2-amino-6-oxopimelate => 2-Oxoglutarate + N-Succinyl-L-2,6-diaminopimelate in the cytosol. N-Succinyl-L-2,6-diaminoheptanedioate:2-oxoglutarate amino-transferase (EC 2.6.1.17), no gene assigned.
- 2-Oxoglutarate + L-2-Aminoadipate <=> L-Glutamate + 2-Oxoadipate in the cytosol. L-2-Aminoadipate:2-oxoglutarate aminotransferase (EC 2.6.1.39), no gene assigned.
- H2O + N-Succinyl-L-2,6-diaminopimelate <=> Succinate + LL-2,6-Diaminopimelate in the cytosol. N-Succinyl-LL-2,6-diaminoheptanedioate amidohydrolase (EC 3.5.1.18), encoded by 1482 or 2663.
- LL-2,6-Diaminopimelate <=> meso-2,6-Diaminopimelate in the cytosol. LL-2,6-Diaminoheptanedioate 2-epimerase (EC 5.1.1.7), encoded by 153.
- ATP + meso-2,6-Diaminopimelate + UDP-N-acetylmuramoyl-L-alanyl-D-glutamate => ADP + Phosphate + H+ + UDP-N-acetylmuramoyl-L-alanyl-D-gamma-glutamyl-meso-2-6-diaminopimelate in the cytosol. UDP-N-acetylmuramoyl-L-alanyl-D-glutamate:(L)-meso-2,6-diaminoheptanedioate gamma-ligase (ADP-forming) (EC 6.3.2.13), encoded by 2927.
- ATP + Ala-Ala + UDP-N-acetylmuramoyl-L-alanyl-D-gamma-glutamyl-meso-2-6-diaminopimelate => ADP + Phosphate + H+ + UDP-N-acetylmuramoyl-L-alanyl-D-glutamyl-6-carboxy-L-lysyl-D-alanyl- D-alanine in the cytosol. UDP-N-acetylmuramoyl-L-alanyl-D-glutamyl-meso-2,6-diaminoheptanedioate:D-alanyl-D-alanine ligase(ADP-forming) (EC 6.3.2.10, 6.3.2.15), encoded by 2926.
- H+ + meso-2,6-Diaminopimelate => CO2 + L-Lysine in the cytosol. meso-2,6-diaminoheptanedioate carboxy-lyase (L-lysine-forming) (EC 4.1.1.20), encoded by 154.
- NADP + tetrahydrodipicolinate <=> NADPH + H+ + Dihydrodipicolinate in the cytosol. 2,3,4,5-Tetrahydrodipicolinate:NADP+ oxidoreductase (EC 1.3.1.26), encoded by 1412.